# Cardiolipin Biosynthesis CL(8:0/17:0/i-17:0/i-18:0) (SMP0302153)

Organism: Mus musculus
Category: Metabolite Pathway / Metabolic

## Summary
Cardiolipin (CL) is an important component of the inner mitochondrial membrane where it constitutes about 20% of the total lipid composition. It is essential for the optimal function of numerous enzymes that are involved in mitochondrial energy metabolism (Wikipedia). Cardiolipin biosynthesis occurs mainly in the mitochondria, but there also exists an alternative synthesis route for CDP-diacylglycerol that takes place in the endoplasmic reticulum. This second route may supplement this pathway. All membrane-localized enzymes are coloured dark green in the image. First, dihydroxyacetone phosphate (or glycerone phosphate) from glycolysis is used by the cytosolic enzyme glycerol-3-phosphate dehydrogenase [NAD(+)] to synthesize sn-glycerol 3-phosphate. Second, the mitochondrial outer membrane enzyme glycerol-3-phosphate acyltransferase esterifies an acyl-group to the sn-1 position of sn-glycerol 3-phosphate to form 1-acyl-sn-glycerol 3-phosphate (lysophosphatidic acid or LPA). Third, the enzyme 1-acyl-sn-glycerol-3-phosphate acyltransferase converts LPA into phosphatidic acid (PA or 1,2-diacyl-sn-glycerol 3-phosphate) by esterifying an acyl-group to the sn-2 position of the glycerol backbone. PA is then transferred to the inner mitochondrial membrane to continue cardiolipin synthesis. Fourth, magnesium-dependent phosphatidate cytidylyltransferase catalyzes the conversion of PA into CDP-diacylglycerol. Fifth, CDP-diacylglycerol--glycerol-3-phosphate 3-phosphatidyltransferase synthesizes phosphatidylglycerophosphate (PGP). Sixth, phosphatidylglycerophosphatase and protein-tyrosine phosphatase dephosphorylates PGP to form phosphatidylglycerol (PG). Last, cardiolipin synthase catalyzes the synthesis of cardiolipin by transferring a phosphatidyl group from a second CDP-diacylglycerol to PG. It requires a divalent metal cation cofactor.

## Reactions among these elements
1. Dihydroxyacetone phosphate + NADH => Glycerol 3-phosphate + NAD; enzyme: Glycerol-3-phosphate dehydrogenase [NAD(+)], cytoplasmic (Gpd1)
2. Octanoyl-CoA + Glycerol 3-phosphate => Coenzyme A + LysoPA(8:0/0:0); enzyme: Glycerol-3-phosphate acyltransferase (Gpam)
3. LysoPA(8:0/0:0) + Heptadecanoyl-CoA => Coenzyme A + PA(8:0/17:0); enzyme: 1-Acyl-sn-glycerol-3-phosphate acyltransferase epsilon

## Proteins
Glycerol-3-phosphate dehydrogenase [NAD(+)], cytoplasmic (Gpd1, P13707); Glycerol-3-phosphate dehydrogenase [NAD(+)], cytoplasmic (Gpd1, Q5DTS5); 1-Acyl-sn-glycerol-3-phosphate acyltransferase epsilon (Agpat5, Q9D1E8); 1-acyl-sn-glycerol-3-phosphate acyltransferase epsilon (Agpat5, Q8CGN6); Phosphatidate cytidylyltransferase 2 (Cds2, Q99L43); Phosphatidate cytidylyltransferase 2 (Cds2, Q6NSU1); CDP-diacylglycerol--glycerol-3-phosphate 3-phosphatidyltransferase, mitochondrial (Pgs1, Q8BHF7); CDP-diacylglycerol--glycerol-3-phosphate 3-phosphatidyltransferase, mitochondrial (Pgs1, Q8R4R7); Phosphatidylglycerophosphatase and protein-tyrosine phosphatase 1 (Ptpmt1, Q66GT5); Phosphatidylglycerophosphatase and protein-tyrosine phosphatase 1 (Ptpmt1, Q9D622); Glycerol-3-phosphate acyltransferase; Cardiolipin synthase

## Genes in the diagram
Gpam, Crls1

## Metabolites
CDP-DG(i-17:0/i-18:0); Coenzyme A; Cytidine monophosphate; Cytidine triphosphate; Dihydroxyacetone phosphate; Glycerol 3-phosphate; Heptadecanoyl-CoA; Hydrogen Ion; LysoPA(8:0/0:0); NAD; NADH; Octanoyl-CoA; PA(8:0/17:0); PG(16:0/16:0); Phosphate; Pyrophosphate; Water

## References
PMID 3027100, PMID 3755721, PMID 3015943, PMID 1721057, PMID 16682971, PMID 16141072